One subsystem of CP070982 (sDiegoMart/coralme), a genome-scale metabolic model of an organism or community that the file does not name: 5 reactions and 8 genes.
The model file names no subsystems; reactions are grouped by the subsystem or pathway that their identifiers have in BiGG, VMH, KEGG or MetaCyc, so a group may be only a fragment of its pathway.

1. Acetyl-CoA synthetase, EC 6.2.1.1, 6.2.1.16
   ATP + CoA + Acetate → AMP + Diphosphate + Acetyl-CoA  (cytosol)
   Genes: G_PA14_52800 [JYG34_18570] or G_PA14_62630 [JYG34_22400] or G_PA14_38690 [JYG34_15140] or G_PA14_31500 [JYG34_16965]

2. Phosphotransacetylase, EC 2.3.1.8
   Phosphate + Acetyl-CoA ⇌ CoA + Acetyl phosphate  (cytosol)
   Genes: G_PA14_53480 [JYG34_04265]

3. D-lactate dehydrogenase, EC 1.1.1.28
   NAD+ + D-Lactate ⇌ H+ + NADH + Pyruvate  (cytosol)
   Genes: G_PA14_52270 [JYG34_06375]

4. Oxaloacetate decarboxylase, EC 1.1.1.38, 1.1.1.40, 4.1.1.3
   H+ + Oxaloacetate → Pyruvate + CO2  (cytosol)
   Genes: G_PA14_64440 [JYG34_20710]

5. 2-alpha-Hydroxyethylthiamine diphosphate lipoamide, EC 2.2.1.6, 1.2.4.1
   Lipoamide + Hydroxy ethyl Thiamin diphosphate → 3 H+ + Thiamine diphosphate + S-Acetyldihydrolipoamide  (cytosol)
   Genes: G_PA14_66290 [JYG34_24265]

Genes: G_PA14_52800, G_PA14_62630, G_PA14_38690, G_PA14_31500, G_PA14_52270, G_PA14_64440, G_PA14_53480, G_PA14_66290

Subsystem: Pyruvate metabolism